Xenobiotic tolerance in an organism or community that the file does not name
Subsystem of A_ory_gurobi (Anna-cell/mimeco), a genome-scale metabolic model of an organism or community that the file does not name. It holds 11 reactions and 5 genes.
The model file names no subsystems; reactions are grouped by the subsystem or pathway that their identifiers have in BiGG, VMH, KEGG or MetaCyc, so a group may be only a fragment of its pathway.

- H+ + 2 Nicotinamide adenine dinucleotide phosphate - reduced + 2 4 6 Trinitrotoluene → 4 Hydroxylamino 2 6 dinitrotoluene + H2O + 2 Nicotinamide adenine dinucleotide phosphate in the cytosol. TNT nitroreductase 4 Hydroxylamino 2 6 dinitrotoluene, encoded by WP_014106238.1 or WP_089179171.1.
- 4 Hydroxylamino 2 6 dinitrotoluene + 2 4 6 trinitrotoluene Meisenheimer dihydride complex → N N bis 3 5 dinitrotolyl amine + H2O + Nitrite in the cytosol. 2 4 6 dinitrotoluene meisenheimer dihydrideTNT derived hydroxylamines condensation, spontaneous (no gene).
- N N bis 3 5 dinitrotolyl amine [cytosol] + H+ [periplasm] → N N bis 3 5 dinitrotolyl amine [extracellular space] + H+ [cytosol]. N N bis 3 5 dinitrotolyl  amine extrusion pump, encoded by WP_035382358.1 and WP_089178842.1.
- H+ + 2 Nicotinamide adenine dinucleotide - reduced + 2 4 6 Trinitrotoluene → 4 Hydroxylamino 2 6 dinitrotoluene + H2O + 2 Nicotinamide adenine dinucleotide in the cytosol. TNT nitroreductase 4 Hydroxylamino 2 6 dinitrotoluene, encoded by WP_089178769.1 or WP_089179171.1.
- H+ + 2 Nicotinamide adenine dinucleotide phosphate - reduced + 2 4 6 Trinitrotoluene → 2 Hydroxylamino 4 6 dinitrotoluene + H2O + 2 Nicotinamide adenine dinucleotide phosphate in the cytosol. TNT nitroreductase 2 Hydroxylamino 4 6 dinitrotoluene, encoded by WP_014106238.1 or WP_089179171.1.
- 2 Hydroxylamino 4 6 dinitrotoluene + 2 4 6 trinitrotoluene Meisenheimer dihydride complex → N 2 methyl 3 5 dinitrophenyl 4 methyl 3 5 dinitroaniline + H2O + Nitrite in the cytosol. 2 4 6 dinitrotoluene meisenheimer dihydrideTNT derived hydroxylamines condensation, spontaneous (no gene).
- N 2 methyl 3 5 dinitrophenyl 4 methyl 3 5 dinitroaniline [cytosol] + H+ [periplasm] → N 2 methyl 3 5 dinitrophenyl 4 methyl 3 5 dinitroaniline [extracellular space] + H+ [cytosol]. N  2 methyl 3 5 dinitrophenyl  4 methyl 3 5 dinitroaniline extrusion pump, encoded by WP_035382358.1 and WP_089178842.1.
- H+ + 2 Nicotinamide adenine dinucleotide - reduced + 2 4 6 Trinitrotoluene → 2 Hydroxylamino 4 6 dinitrotoluene + H2O + 2 Nicotinamide adenine dinucleotide in the cytosol. TNT nitroreductase 2 Hydroxylamino 4 6 dinitrotoluene, encoded by WP_089179171.1.
- H+ + Nicotinamide adenine dinucleotide phosphate - reduced + 2 2 4 6 Trinitrotoluene → Nicotinamide adenine dinucleotide phosphate + 2 2 4 6 Trinitrotoluene Meisenheimer monohydride complex in the cytosol. TNT nitroreductase Meisenheimer monohydride complex forming, encoded by WP_089179171.1.
- H+ + Nicotinamide adenine dinucleotide phosphate - reduced + 2 2 4 6 Trinitrotoluene Meisenheimer monohydride complex → Nicotinamide adenine dinucleotide phosphate + 2 2 4 6 trinitrotoluene Meisenheimer dihydride complex in the cytosol. TNT nitroreductase Meisenheimer dihydride complex forming, encoded by WP_089179171.1.
- H+ [periplasm] + 2 4 6 Trinitrotoluene [cytosol] → H+ [cytosol] + 2 4 6 Trinitrotoluene [extracellular space]. 2 4 6 trinitrotoluene extrusion pump, encoded by WP_035382358.1 and WP_089178842.1.

Genes: WP_035382358.1, WP_089178842.1, WP_014106238.1, WP_089179171.1, WP_089178769.1